A KEGG organism pathway
Organism: Paraconexibacter sp. AEG42_29 (Prokaryotes > Bacteria > Actinomycetota > Paraconexibacter)
Projected from a reference pathway through KEGG orthologs, so not all of it need apply to this organism.
Only part of this genome's gene assignments is listed here. (part 2 of 2)

## Further reactions
  L-Arogenate <=> L-Phenylalanine. L-Arogenate <=> L-Phenylalanine + H2O + CO2 (R00691, EC 4.2.1.51). Catalysed by prephenate dehydratase: pheA.
  Cadaverine => N-Hydroxycadaverine. Cadaverine + FADH2 + Oxygen <=> N-Hydroxycadaverine + FAD + H2O (R13598, EC 1.14.13.-). Catalysed by putrescine/cadaverine/1,3-diaminopropane N-hydroxylase: iucD (DSM112329_05073).
  L-Histidine => Hercynine. L-Histidine + 3 S-Adenosyl-L-methionine + H+ <=> Hercynine + 3 S-Adenosyl-L-homocysteine (R01169, EC 2.1.1.44). Catalysed by L-histidine Nalpha-methyltransferase: egtD (DSM112329_04066).
  gamma-L-Glutamyl-L-cysteine + Hercynine => gamma-L-Glutamyl-S-(hercyn-2-yl)-L-cysteine S-oxide. Hercynine + gamma-L-Glutamyl-L-cysteine + Oxygen <=> gamma-L-Glutamyl-S-(hercyn-2-yl)-L-cysteine S-oxide + H2O (R11013, EC 1.14.99.50). Catalysed by gamma-glutamyl hercynylcysteine S-oxide synthase: egtB (DSM112329_04065).
  trans,trans-Farnesyl diphosphate <=> di-trans,poly-cis-Undecaprenyl diphosphate. trans,trans-Farnesyl diphosphate + 8 Isopentenyl diphosphate <=> di-trans,poly-cis-Undecaprenyl diphosphate + 8 Diphosphate (R06447, EC 2.5.1.31). Catalysed by undecaprenyl diphosphate synthase: uppS (DSM112329_02420).
  Acyl-carrier protein + Malonyl-CoA <=> Malonyl-[acyl-carrier protein]. Malonyl-CoA + Acyl-carrier protein <=> CoA + Malonyl-[acyl-carrier protein] (R01626, EC 2.3.1.39). Catalysed by [acyl-carrier-protein] S-malonyltransferase: fabD (DSM112329_04445).
  Ultra-long-chain mono-unsaturated trans-2-enoyl-[acyl-carrier protein] <=> Ultra-long-chain mono-unsaturated acyl-[acyl-carrier protein]. Ultra-long-chain mono-unsaturated acyl-[acyl-carrier protein] + NAD+ <=> Ultra-long-chain mono-unsaturated trans-2-enoyl-[acyl-carrier protein] + NADH + H+ (R13269, EC 1.3.1.118). Catalysed by meromycolic acid enoyl-[acyl-carrier protein] reductase: inhA_2 (DSM112329_04452).
  Ultra-long-chain di-unsaturated trans-2-enoyl-[acyl-carrier protein] <=> Ultra-long-chain di-unsaturated acyl-[acyl-carrier protein]. Ultra-long-chain di-unsaturated acyl-[acyl-carrier protein] + NAD+ <=> Ultra-long-chain di-unsaturated trans-2-enoyl-[acyl-carrier protein] + NADH + H+ (R13273, EC 1.3.1.118). Catalysed by meromycolic acid enoyl-[acyl-carrier protein] reductase: inhA_2.
  Acetyl-CoA <=> Malonyl-CoA. ATP + Acetyl-CoA + HCO3- <=> ADP + Orthophosphate + Malonyl-CoA (R00742, EC 6.4.1.2). Catalysed by acetyl-CoA carboxylase biotin carboxyl carrier protein: yngHB (DSM112329_01414); acetyl-CoA/propionyl-CoA/long-chain acyl-CoA carboxylase, biotin carboxylase, biotin carboxyl carrier protein: carB_2 (DSM112329_05013).
  Acetaldehyde <=> Acetate. Acetaldehyde + NAD+ + H2O <=> Acetate + NADH + H+ (R00710, EC 1.2.1.3). Catalysed by aldehyde dehydrogenase (NAD+): ald_2 (DSM112329_00932).
  Acetate <=> Acetyl-CoA. ATP + Acetate + CoA <=> AMP + Diphosphate + Acetyl-CoA (R00235, EC 6.2.1.1). Catalysed by acetyl-CoA synthetase: acsA_1 (DSM112329_00616), acsA_2 (DSM112329_00647), acsA_3 (DSM112329_00843), acsA_5 (DSM112329_03813).
  Malonyl-CoA <=> Dodecanoyl-[acyl-carrier protein]. Malonyl-CoA + Acetyl-CoA <=> Dodecanoyl-[acyl-carrier protein] (R11671). Catalysed by 3-oxoacyl-[acyl-carrier protein] reductase: DSM112329_01252; [acyl-carrier-protein] S-malonyltransferase: fabD.
  Pyruvate <=> Phosphoenolpyruvate. ATP + Pyruvate <=> ADP + Phosphoenolpyruvate (R00200, EC 2.7.1.40). Catalysed by pyruvate kinase: pyk (DSM112329_00524).
  Pyruvate <=> Acetyl-CoA. Pyruvate + CoA + NAD+ <=> Acetyl-CoA + CO2 + NADH + H+ (R00209, EC 1.2.1.104). Catalysed by pyruvate dehydrogenase E1 component: aceE_1 (DSM112329_01233), aceE_2 (DSM112329_03652); pyruvate dehydrogenase E2 component (dihydrolipoyllysine-residue acetyltransferase): sucB (DSM112329_00221).
  Pyruvate <=> Acetyl-CoA. 2 Reduced ferredoxin + Acetyl-CoA + CO2 + 2 H+ <=> 2 Oxidized ferredoxin + Pyruvate + CoA (R01196, EC 1.2.7.11). Catalysed by 2-oxoglutarate/2-oxoacid ferredoxin oxidoreductase subunit alpha: korA (DSM112329_05264); 2-oxoglutarate/2-oxoacid ferredoxin oxidoreductase subunit beta: korB (DSM112329_05263).
  Oxaloacetate <=> Phosphoenolpyruvate. GTP + Oxaloacetate <=> GDP + Phosphoenolpyruvate + CO2 (R00431, EC 4.1.1.32). Catalysed by phosphoenolpyruvate carboxykinase (GTP): pckG (DSM112329_01762).
  Oxaloacetate <=> Phosphoenolpyruvate. ITP + Oxaloacetate <=> IDP + Phosphoenolpyruvate + CO2 (R00726, EC 4.1.1.32). Catalysed by phosphoenolpyruvate carboxykinase (GTP): pckG.
  Sinapyl alcohol <=> Syringyl lignin (R03919, EC 1.11.1.21). Catalysed by catalase-peroxidase: katG (DSM112329_04165).
  Dopamine <=> 3,4-Dihydroxyphenylacetaldehyde. Dopamine + H2O + Oxygen <=> 3,4-Dihydroxyphenylacetaldehyde + Ammonia + Hydrogen peroxide (R04300, EC 1.4.3.4). Catalysed by monoamine oxidase: DSM112329_00421.
  (S)-4-Hydroxymandelate <=> 4-Hydroxyphenylglyoxylate. (S)-4-Hydroxymandelate + Oxygen <=> 4-Hydroxyphenylglyoxylate + Hydrogen peroxide (R06633, EC 1.1.3.46). Catalysed by 4-hydroxymandelate oxidase: hmo_1 (DSM112329_02437), hmo_2 (DSM112329_04372).
  Coniferyl alcohol <=> Guaiacyl lignin (R02596, EC 1.11.1.21). Catalysed by catalase-peroxidase: katG.
  4-Coumaryl alcohol <=> p-Hydroxyphenyl lignin (R04007, EC 1.11.1.21). Catalysed by catalase-peroxidase: katG.
  Dimethylallyl diphosphate <=> tRNA containing 6-isopentenyladenosine. Dimethylallyl diphosphate + tRNA adenine <=> Diphosphate + tRNA containing 6-isopentenyladenosine (R01122, EC 2.5.1.75). Catalysed by tRNA dimethylallyltransferase: miaA (DSM112329_02587).
  Dimethylallyl diphosphate <=> 1-Hydroxy-2-methyl-2-butenyl 4-diphosphate. Dimethylallyl diphosphate + 2 Oxidized ferredoxin + H2O <=> 1-Hydroxy-2-methyl-2-butenyl 4-diphosphate + 2 Reduced ferredoxin + 2 H+ (R08210, EC 1.17.7.4). Catalysed by 4-hydroxy-3-methylbut-2-en-1-yl diphosphate reductase: ispH2.
  Menaquinone <=> Menaquinol. Menaquinone + H+ + NADH <=> Menaquinol + NAD+ (R02964, EC 1.6.5.2). Catalysed by NAD(P)H dehydrogenase (quinone): kefF (DSM112329_00390).
  Phylloquinol <=> Phylloquinone. Phylloquinone + NADH + H+ <=> Phylloquinol + NAD+ (R03816, EC 1.6.5.2). Catalysed by NAD(P)H dehydrogenase (quinone): kefF.
  L-Valine <=> 3-Methyl-2-oxobutanoic acid. L-Valine + H2O + NAD+ <=> 3-Methyl-2-oxobutanoic acid + Ammonia + NADH + H+ (R01434, EC 1.4.1.9). Catalysed by leucine dehydrogenase: ldh (DSM112329_01380).
  L-Isoleucine <=> (S)-3-Methyl-2-oxopentanoic acid. L-Isoleucine + NAD+ + H2O <=> (S)-3-Methyl-2-oxopentanoic acid + Ammonia + NADH + H+ (R02196, EC 1.4.1.9). Catalysed by leucine dehydrogenase: ldh.
  2-Oxoglutarate <=> Succinyl-CoA. 2 Reduced ferredoxin + Succinyl-CoA + CO2 + 2 H+ <=> 2 Oxidized ferredoxin + 2-Oxoglutarate + CoA (R01197, EC 1.2.7.11, 1.2.7.3). Catalysed by 2-oxoglutarate/2-oxoacid ferredoxin oxidoreductase subunit alpha: korA; 2-oxoglutarate/2-oxoacid ferredoxin oxidoreductase subunit beta: korB.
  2-Oxoglutarate <=> Succinyl-CoA. 2-Oxoglutarate + CoA + NAD+ <=> Succinyl-CoA + CO2 + NADH + H+ (R08549, EC 1.2.1.105). Catalysed by multifunctional 2-oxoglutarate metabolism enzyme: odhA (DSM112329_00507).
  L-Glutamate <=> 2-Oxoglutarate. 2 L-Glutamate + NADP+ <=> L-Glutamine + 2-Oxoglutarate + NADPH + H+ (R00114, EC 1.4.1.13). Catalysed by glutamate synthase (NADPH) small chain: gltD (DSM112329_03853).
  L-Glutamate <=> L-Glutamyl 5-phosphate. ATP + L-Glutamate <=> ADP + L-Glutamyl 5-phosphate (R00239, EC 2.7.2.11). Catalysed by glutamate 5-kinase: proB (DSM112329_03264).
  N-Acetyl-L-glutamate <=> N-Acetyl-L-glutamate 5-phosphate. ATP + N-Acetyl-L-glutamate <=> ADP + N-Acetyl-L-glutamate 5-phosphate (R02649, EC 2.7.2.8). Catalysed by acetylglutamate kinase: argB (DSM112329_02317).
  L-Glutamate + L-Aspartate 4-semialdehyde <=> 2-Oxoglutarate + L-2,4-Diaminobutanoate (R06977, EC 2.6.1.76). Catalysed by diaminobutyrate-2-oxoglutarate transaminase: dat (DSM112329_05068).
  Coproporphyrinogen III <=> Coproporphyrin III. Coproporphyrinogen III + 3 Oxygen <=> Coproporphyrin III + 3 Hydrogen peroxide (R04178, EC 1.3.3.15). Catalysed by protoporphyrinogen/coproporphyrinogen III oxidase: DSM112329_04231.
  Heme <=> Heme O. Heme + H2O + trans,trans-Farnesyl diphosphate <=> Heme O + Diphosphate (R07411, EC 2.5.1.141). Catalysed by heme o synthase: ctaB (DSM112329_03449).
  Heme O <=> Heme A. Heme O + H2O + 2 Acceptor <=> Heme A + 2 Reduced acceptor (R07412, EC 1.17.99.9). Catalysed by heme a synthase: ctaA (DSM112329_04884).
  3-Phospho-D-glycerate <=> 3-Phospho-D-glyceroyl phosphate. ATP + 3-Phospho-D-glycerate <=> ADP + 3-Phospho-D-glyceroyl phosphate (R01512, EC 2.7.2.3). Catalysed by phosphoglycerate kinase: pgk (DSM112329_01742).
  3-Phospho-D-glycerate <=> 3-Phosphonooxypyruvate. 3-Phospho-D-glycerate + NAD+ <=> 3-Phosphonooxypyruvate + NADH + H+ (R01513, EC 1.1.1.95). Catalysed by D-3-phosphoglycerate dehydrogenase / 2-oxoglutarate reductase: serA (DSM112329_02373).
  L-Serine <=> Pyruvate. L-Serine <=> Pyruvate + Ammonia (R00220, EC 4.3.1.19). Catalysed by threonine dehydratase: tdcB (DSM112329_03839).
  L-Serine <=> O-Phospho-L-serine. O-Phospho-L-serine + H2O <=> L-Serine + Orthophosphate (R00582, EC 3.1.3.3). Catalysed by phosphoserine phosphatase: pspA_1 (DSM112329_00115), pspA_2 (DSM112329_00141).
  O-Phospho-L-serine <=> 3-Phosphonooxypyruvate. O-Phospho-L-serine + 2-Oxoglutarate <=> 3-Phosphonooxypyruvate + L-Glutamate (R04173, EC 2.6.1.52). Catalysed by phosphoserine aminotransferase: serC (DSM112329_02372).
  L-Homocysteine <=> L-Methionine. 5-Methyltetrahydrofolate + L-Homocysteine <=> Tetrahydrofolate + L-Methionine (R00946, EC 2.1.1.13). Catalysed by 5-methyltetrahydrofolate--homocysteine methyltransferase: metH (DSM112329_01467).
  2-(2'-Methylthio)ethylmalic acid <=> 3-(2'-Methylthio)ethylmalic acid (R08620, EC 4.2.1.170). Catalysed by 3-isopropylmalate/(R)-2-methylmalate dehydratase large subunit: dmdA, leuC.
  2-Oxo-5-methylthiopentanoic acid <=> Homomethionine. 2-Oxo-5-methylthiopentanoic acid + L-Amino acid <=> Homomethionine + 2-Oxo acid (R08622, EC 2.6.1.-). Catalysed by branched-chain amino acid aminotransferase: ilvE_1, ilvE_2.
  D-Glycerate <=> 2-Phospho-D-glycerate. D-Glycerate + ATP <=> 2-Phospho-D-glycerate + ADP (R08572, EC 2.7.1.165). Catalysed by glycerate 2-kinase: garK (DSM112329_05113).
  2-Phospho-D-glycerate <=> Phosphoenolpyruvate. 2-Phospho-D-glycerate <=> Phosphoenolpyruvate + H2O (R00658, EC 4.2.1.11). Catalysed by enolase 1/2/3: eno (DSM112329_04326).
  2-Phospho-D-glycerate <=> 3-Phospho-D-glycerate (R01518, EC 5.4.2.12). Catalysed by 2,3-bisphosphoglycerate-independent phosphoglycerate mutase: gpmI (DSM112329_01744); 2,3-bisphosphoglycerate-independent phosphoglycerate mutase: apgM (DSM112329_00628).
  Ammonia <=> L-Glutamine. L-Glutamine + H2O <=> L-Glutamate + Ammonia (R00256, EC 3.5.1.2, 6.3.5.5). Catalysed by carbamoyl-phosphate synthase small subunit: carA; phosphoribosylformylglycinamidine synthase subunit PurQ / glutaminase: purQ (DSM112329_00273).
  L-Proline <=> (S)-1-Pyrroline-5-carboxylate. L-Proline + NAD+ <=> (S)-1-Pyrroline-5-carboxylate + NADH + H+ (R01248, EC 1.5.1.2). Catalysed by pyrroline-5-carboxylate reductase: proC (DSM112329_02412).
  L-Proline <=> (S)-1-Pyrroline-5-carboxylate. L-Proline + NADP+ <=> (S)-1-Pyrroline-5-carboxylate + NADPH + H+ (R01251, EC 1.5.1.2). Catalysed by pyrroline-5-carboxylate reductase: proC.
  ATP + Glycerol <=> ADP + sn-Glycerol 3-phosphate (R00847, EC 2.7.1.30). Catalysed by glycerol kinase: glpK (DSM112329_01416).
  Links D-Glyceraldehyde and D-Glycerate. D-Glyceraldehyde + NAD+ + H2O <=> D-Glycerate + NADH + H+ (R01752, EC 1.2.1.3). Catalysed by aldehyde dehydrogenase (NAD+): ald_2.
  ADP <=> ATP. ATP + NDP <=> ADP + Nucleoside triphosphate (R00331, EC 2.7.4.6). Catalysed by nucleoside-diphosphate kinase: ndk (DSM112329_03278).
  L-Glutamate 5-semialdehyde <=> L-Glutamyl 5-phosphate. L-Glutamate 5-semialdehyde + Orthophosphate + NADP+ <=> L-Glutamyl 5-phosphate + NADPH + H+ (R03313, EC 1.2.1.41). Catalysed by glutamate-5-semialdehyde dehydrogenase: proA (DSM112329_03262).
  N-Acetyl-L-glutamate 5-semialdehyde <=> N-Acetyl-L-glutamate 5-phosphate. N-Acetyl-L-glutamate 5-semialdehyde + Orthophosphate + NADP+ <=> N-Acetyl-L-glutamate 5-phosphate + NADPH + H+ (R03443, EC 1.2.1.38). Catalysed by N-acetyl-gamma-glutamyl-phosphate reductase: argC (DSM112329_02315).
  sn-Glycerol 3-phosphate <=> Glycerone phosphate. sn-Glycerol 3-phosphate + FAD <=> Glycerone phosphate + FADH2 (R00848, EC 1.1.5.3). Catalysed by glycerol-3-phosphate dehydrogenase: glpD2 (DSM112329_02137), glpD1 (DSM112329_03936).
  sn-Glycerol 3-phosphate <=> 1-Acyl-sn-glycerol 3-phosphate. sn-Glycerol 3-phosphate + Acyl-CoA <=> 1-Acyl-sn-glycerol 3-phosphate + CoA (R00851, EC 2.3.1.15). Catalysed by glycerol-3-phosphate O-acyltransferase: plsB1 (DSM112329_00909), plsB_1 (DSM112329_04518), plsB_2 (DSM112329_05102).
  2-Polyprenyl-6-methoxy-1,4-benzoquinone <=> 2-Polyprenyl-3-methyl-6-methoxy-1,4-benzoquinone. 2-Polyprenyl-6-methoxy-1,4-benzoquinone + S-Adenosyl-L-methionine <=> 2-Polyprenyl-3-methyl-6-methoxy-1,4-benzoquinone + S-Adenosyl-L-homocysteine (R08774). Catalysed by demethylmenaquinone methyltransferase / 2-methoxy-6-polyprenyl-1,4-benzoquinol methylase: menG.
  D-Fructose 6-phosphate <=> D-Fructose 1,6-bisphosphate. ATP + D-Fructose 6-phosphate <=> ADP + D-Fructose 1,6-bisphosphate (R00756, EC 2.7.1.11). Catalysed by ATP-dependent phosphofructokinase / diphosphate-dependent phosphofructokinase: pfp (DSM112329_01466).
  D-Fructose 1,6-bisphosphate <=> Glycerone phosphate + D-Glyceraldehyde 3-phosphate (R01068, EC 4.1.2.13). Catalysed by fructose-bisphosphate aldolase, class I: fbaB (DSM112329_04319).
  D-Glyceraldehyde 3-phosphate <=> Glycerone phosphate (R01015, EC 5.3.1.1). Catalysed by triosephosphate isomerase (TIM): tpiA (DSM112329_01743).
  D-Glyceraldehyde 3-phosphate <=> 3-Phospho-D-glyceroyl phosphate. D-Glyceraldehyde 3-phosphate + Orthophosphate + NAD+ <=> 3-Phospho-D-glyceroyl phosphate + NADH + H+ (R01061, EC 1.2.1.12). Catalysed by glyceraldehyde 3-phosphate dehydrogenase (phosphorylating): gapA (DSM112329_01741).
  D-Glyceraldehyde 3-phosphate + D-Fructose 6-phosphate <=> D-Erythrose 4-phosphate + D-Xylulose 5-phosphate. D-Fructose 6-phosphate + D-Glyceraldehyde 3-phosphate <=> D-Erythrose 4-phosphate + D-Xylulose 5-phosphate (R01067, EC 2.2.1.1). Catalysed by transketolase: tkt (DSM112329_00133).
  D-Glyceraldehyde 3-phosphate + Sedoheptulose 7-phosphate <=> D-Xylulose 5-phosphate + D-Ribose 5-phosphate. Sedoheptulose 7-phosphate + D-Glyceraldehyde 3-phosphate <=> D-Ribose 5-phosphate + D-Xylulose 5-phosphate (R01641, EC 2.2.1.1). Catalysed by transketolase: tkt.
  D-Ribose 5-phosphate <=> 5-Phospho-alpha-D-ribose 1-diphosphate. ATP + D-Ribose 5-phosphate <=> AMP + 5-Phospho-alpha-D-ribose 1-diphosphate (R01049, EC 2.7.6.1). Catalysed by ribose-phosphate pyrophosphokinase: prs (DSM112329_04343).
  D-Ribose 5-phosphate <=> D-Ribulose 5-phosphate (R01056, EC 5.3.1.6). Catalysed by ribose 5-phosphate isomerase B: rpiB_1 (DSM112329_01586), lacB (DSM112329_02713), rpiB_2 (DSM112329_04040).
  D-Glyceraldehyde 3-phosphate + Sedoheptulose 7-phosphate <=> D-Erythrose 4-phosphate + D-Fructose 6-phosphate. Sedoheptulose 7-phosphate + D-Glyceraldehyde 3-phosphate <=> D-Erythrose 4-phosphate + D-Fructose 6-phosphate (R08575, EC 2.2.1.2). Catalysed by transaldolase: tal (DSM112329_04041).
  D-Fructose 6-phosphate <=> D-Fructose 1,6-bisphosphate. D-Fructose 1,6-bisphosphate + H2O <=> D-Fructose 6-phosphate + Orthophosphate (R00762, EC 3.1.3.11). Catalysed by fructose-1,6-bisphosphatase II: glpX (DSM112329_04031).
  D-Fructose 6-phosphate <=> D-Fructose 1,6-bisphosphate. Diphosphate + D-Fructose 6-phosphate <=> Orthophosphate + D-Fructose 1,6-bisphosphate (R00764, EC 2.7.1.90). Catalysed by ATP-dependent phosphofructokinase / diphosphate-dependent phosphofructokinase: pfp.
  L-2-Aminoadipate <=> 2-Oxoadipate. L-2-Aminoadipate + 2-Oxoglutarate <=> 2-Oxoadipate + L-Glutamate (R01939, EC 2.6.1.39). Catalysed by 2-aminoadipate transaminase: lysN_1, lysN_2, lysN_3.
  Glutaryl-CoA <=> Crotonoyl-CoA. Glutaryl-CoA + Electron-transferring flavoprotein <=> Crotonoyl-CoA + Reduced electron-transferring flavoprotein + CO2 (R02488, EC 1.3.8.6). Catalysed by glutaryl-CoA dehydrogenase: acdA_8 (DSM112329_05372).
  Cephalosporin C <=> (7R)-7-(5-Carboxy-5-oxopentanoyl)aminocephalosporinate. Cephalosporin C + H2O + Oxygen <=> (7R)-7-(5-Carboxy-5-oxopentanoyl)aminocephalosporinate + Ammonia + Hydrogen peroxide (R07400, EC 1.4.3.3). Catalysed by D-amino-acid oxidase: aao (DSM112329_03642).
  Indole <=> L-Tryptophan. L-Serine + Indole <=> L-Tryptophan + H2O (R00674, EC 4.2.1.20). Catalysed by tryptophan synthase alpha chain: trpA.
  L-Arginine <=> Urea + L-Ornithine. L-Arginine + H2O <=> L-Ornithine + Urea (R00551, EC 3.5.3.1). Catalysed by arginase: dcsB (DSM112329_01435).
  Urea-1-carboxylate <=> CO2. Urea-1-carboxylate + H2O <=> 2 CO2 + 2 Ammonia (R00005, EC 3.5.1.54). Catalysed by allophanate hydrolase: atzF_2 (DSM112329_01922).
  L-Arginine <=> Agmatine. L-Arginine <=> Agmatine + CO2 (R00566, EC 4.1.1.19). Catalysed by arginine decarboxylase: speA (DSM112329_01621).
  Agmatine <=> N-Carbamoylputrescine. Agmatine + H2O <=> N-Carbamoylputrescine + Ammonia (R01416, EC 3.5.3.12). Catalysed by agmatine deiminase: aguA (DSM112329_01751).
  Propanoyl-CoA <=> (S)-Methylmalonyl-CoA. ATP + Propanoyl-CoA + HCO3- <=> ADP + Orthophosphate + (S)-Methylmalonyl-CoA (R01859, EC 6.4.1.3). Catalysed by acetyl-CoA/propionyl-CoA/long-chain acyl-CoA carboxylase, biotin carboxylase, biotin carboxyl carrier protein: carB_2.
  Isocitrate <=> Oxalosuccinate. Isocitrate + NADP+ <=> Oxalosuccinate + NADPH + H+ (R01899, EC 1.1.1.42). Catalysed by isocitrate dehydrogenase: icd_2 (DSM112329_04383).
  Oxalosuccinate <=> 2-Oxoglutarate. Oxalosuccinate <=> 2-Oxoglutarate + CO2 (R00268, EC 1.1.1.42). Catalysed by isocitrate dehydrogenase: icd_2.
  (S)-Malate <=> Fumarate. (S)-Malate <=> Fumarate + H2O (R01082, EC 4.2.1.2). Catalysed by fumarate hydratase, class II: fumC (DSM112329_05233).
  alpha-D-Glucose 6-phosphate <=> beta-D-Glucose 6-phosphate (R02739, EC 5.3.1.9). Catalysed by glucose-6-phosphate isomerase: DSM112329_04042.
  beta-D-Glucose 6-phosphate <=> D-Glucono-1,5-lactone 6-phosphate. beta-D-Glucose 6-phosphate + NADP+ <=> D-Glucono-1,5-lactone 6-phosphate + NADPH + H+ (R02736, EC 1.1.1.363, 1.1.1.49). Catalysed by glucose-6-phosphate 1-dehydrogenase: zwf2_1 (DSM112329_01880), zwf2_2 (DSM112329_04044).
  beta-D-Glucose 6-phosphate <=> D-Glucono-1,5-lactone 6-phosphate. beta-D-Glucose 6-phosphate + NAD+ <=> D-Glucono-1,5-lactone 6-phosphate + NADH + H+ (R10907, EC 1.1.1.363). Catalysed by glucose-6-phosphate 1-dehydrogenase: zwf2_1, zwf2_2.
  alpha-D-Glucose 6-phosphate <=> beta-D-Fructose 6-phosphate (R02740, EC 5.3.1.9). Catalysed by glucose-6-phosphate isomerase: DSM112329_04042.
  alpha-D-Glucose 6-phosphate <=> D-Fructose 6-phosphate (R13199, EC 5.3.1.9). Catalysed by glucose-6-phosphate isomerase: DSM112329_04042.
  D-Glucose 6-phosphate <=> D-Glucose. ATP + D-Glucose <=> ADP + D-Glucose 6-phosphate (R00299, EC 2.7.1.2). Catalysed by glucokinase: nanK (DSM112329_00405), glkA_1 (DSM112329_04039), glkA_2 (DSM112329_04359).
  D-Gluconic acid <=> 6-Phospho-D-gluconate. ATP + D-Gluconic acid <=> ADP + 6-Phospho-D-gluconate (R01737, EC 2.7.1.12). Catalysed by gluconokinase: xylB_2 (DSM112329_01881).
  D-Glucose 6-phosphate <=> D-Fructose 6-phosphate (R00771, EC 5.3.1.9). Catalysed by glucose-6-phosphate isomerase: DSM112329_04042.
  D-Glucose 6-phosphate <=> 1D-myo-Inositol 3-phosphate (R07324, EC 5.5.1.4). Catalysed by myo-inositol-1-phosphate synthase: DSM112329_00246.
  1D-myo-Inositol 3-phosphate <=> myo-Inositol. 1D-myo-Inositol 3-phosphate + H2O <=> myo-Inositol + Orthophosphate (R01187, EC 3.1.3.25). Catalysed by myo-inositol-1(or 4)-monophosphatase: suhB_1 (DSM112329_01097), suhB_2 (DSM112329_01807), cysQ (DSM112329_05205).
  Starch <=> D-Glucose 1-phosphate. Starch + Orthophosphate <=> Amylose + D-Glucose 1-phosphate (R02111, EC 2.4.1.1). Catalysed by 4-alpha-glucanotransferase: malQ (DSM112329_01832).
  Starch <=> Maltose + Dextrin. Starch <=> Dextrin + Maltose (R02112, EC 3.2.1.1). Catalysed by maltose alpha-D-glucosyltransferase / alpha-amylase: treS (DSM112329_01834).
  Maltodextrin <=> Maltose. Maltodextrin + H2O <=> Maltose (R11262, EC 3.2.1.1). Catalysed by maltose alpha-D-glucosyltransferase / alpha-amylase: treS.
  L-Homoserine <=> O-Succinyl-L-homoserine. Succinyl-CoA + L-Homoserine <=> CoA + O-Succinyl-L-homoserine (R01777, EC 2.3.1.46). Catalysed by homoserine O-acetyltransferase/O-succinyltransferase: metXA (DSM112329_01997).
  O-Succinyl-L-homoserine <=> Succinate + L-Cystathionine. O-Succinyl-L-homoserine + L-Cysteine <=> L-Cystathionine + Succinate (R03260, EC 2.5.1.48). Catalysed by cystathionine gamma-synthase: metC (DSM112329_02479).
  Succinate <=> Succinyl-CoA. ATP + Succinate + CoA <=> ADP + Orthophosphate + Succinyl-CoA (R00405, EC 6.2.1.5). Catalysed by succinyl-CoA synthetase alpha subunit: sucD_1 (DSM112329_01757), sucD_2 (DSM112329_05023); succinyl-CoA synthetase beta subunit: sucC_1 (DSM112329_01758), sucC_2 (DSM112329_05022).
  Succinate <=> Fumarate. Quinone + Succinate <=> Hydroquinone + Fumarate (R02164, EC 1.3.5.1). Catalysed by succinate dehydrogenase flavoprotein subunit: sdhA (DSM112329_04389); succinate dehydrogenase cytochrome b subunit: sdhE (DSM112329_04391).
  L-Threonine <=> Glycine. L-Threonine <=> Glycine + Acetaldehyde (R00751, EC 4.1.2.48). Catalysed by threonine aldolase: ltaE (DSM112329_01024).
  L-Threonine <=> 2-Oxobutanoate. L-Threonine <=> 2-Oxobutanoate + Ammonia (R00996, EC 4.3.1.19). Catalysed by threonine dehydratase: tdcB.
  beta-Citronellol <=> (R)-(+)-Citronellal. beta-Citronellol + NAD+ <=> (R)-(+)-Citronellal + NADH + H+ (R10125, EC 1.1.1.-). Catalysed by citronellol/citronellal dehydrogenase: fadH_1 (DSM112329_00771); citronellol/citronellal dehydrogenase: ycdF (DSM112329_01017).
  Penicillin <=> 6-Aminopenicillanate. Penicillin + H2O <=> Carboxylate + 6-Aminopenicillanate (R02170, EC 3.5.1.11). Catalysed by penicillin G amidase: pac (DSM112329_01002).
  Aminofructose 6-phosphate <=> Iminoerythrose 4-phosphate. Aminofructose 6-phosphate + D-Ribose 5-phosphate <=> Iminoerythrose 4-phosphate + Sedoheptulose 7-phosphate (R06590, EC 2.2.1.1). Catalysed by transketolase: tkt.
  AMP <=> ADP. ATP + AMP <=> 2 ADP (R00127, EC 2.7.4.3). Catalysed by adenylate kinase: adk (DSM112329_01324).
  IMP <=> 1-(5'-Phosphoribosyl)-5-formamido-4-imidazolecarboxamide. IMP + H2O <=> 1-(5'-Phosphoribosyl)-5-formamido-4-imidazolecarboxamide (R01127, EC 3.5.4.10). Catalysed by phosphoribosylaminoimidazolecarboxamide formyltransferase / IMP cyclohydrolase: purH (DSM112329_00278).
  Xanthosine 5'-phosphate <=> Xanthine. Xanthosine 5'-phosphate + Diphosphate <=> Xanthine + 5-Phospho-alpha-D-ribose 1-diphosphate (R02142, EC 2.4.2.8). Catalysed by hypoxanthine phosphoribosyltransferase: hpt (DSM112329_01572).
  Xanthosine 5'-phosphate <=> Xanthosine. Xanthosine 5'-phosphate + H2O <=> Xanthosine + Orthophosphate (R02719, EC 3.1.3.5). Catalysed by 5'/3'-nucleotidase: surE (DSM112329_01337).
  Xanthosine <=> Xanthine. Xanthosine + Orthophosphate <=> Xanthine + alpha-D-Ribose 1-phosphate (R02297, EC 2.4.2.1). Catalysed by purine-nucleoside phosphorylase: xapA (DSM112329_01564); purine-nucleoside phosphorylase: deoD (DSM112329_01554).
  L-Asparagine <=> L-Aspartate. L-Asparagine + H2O <=> L-Aspartate + Ammonia (R00485, EC 3.5.1.1). Catalysed by L-asparaginase: ansA (DSM112329_00727).
  Sulfate <=> Adenylyl sulfate. ATP + Sulfate <=> Diphosphate + Adenylyl sulfate (R00529, EC 2.7.7.4). Catalysed by sulfate adenylyltransferase subunit 1: cysNC (DSM112329_05010); sulfate adenylyltransferase subunit 2: cysD (DSM112329_05009).
  L-Asparagine <=> L-Aspartate. ATP + L-Aspartate + L-Glutamine + H2O <=> AMP + Diphosphate + L-Asparagine + L-Glutamate (R00578, EC 6.3.5.4). Catalysed by asparagine synthase (glutamine-hydrolysing): DSM112329_00811.
  N-Acetylornithine <=> L-Ornithine. N-Acetylornithine + H2O <=> Acetate + L-Ornithine (R00669, EC 3.5.1.16). Catalysed by acetylornithine deacetylase: DSM112329_02380.
  Ethanol <=> Acetaldehyde. Ethanol + NADP+ <=> Acetaldehyde + NADPH + H+ (R00746, EC 1.1.1.2). Catalysed by alcohol dehydrogenase (NADP+): adhC2 (DSM112329_05377).
  Ethanol <=> Acetaldehyde. Ethanol + NAD+ <=> Acetaldehyde + NADH + H+ (R00754, EC 1.1.1.1). Catalysed by S-(hydroxymethyl)glutathione dehydrogenase / alcohol dehydrogenase: flhA_2 (DSM112329_01660).
  5-Phosphoribosylamine <=> 5-Phospho-alpha-D-ribose 1-diphosphate. 5-Phosphoribosylamine + Diphosphate + L-Glutamate <=> L-Glutamine + 5-Phospho-alpha-D-ribose 1-diphosphate + H2O (R01072, EC 2.4.2.14). Catalysed by amidophosphoribosyltransferase: purF (DSM112329_00275).
  L-Leucine <=> 4-Methyl-2-oxopentanoate. L-Leucine + H2O + NAD+ <=> 4-Methyl-2-oxopentanoate + Ammonia + NADH + H+ (R01088, EC 1.4.1.9). Catalysed by leucine dehydrogenase: ldh.
  L-Leucine <=> 4-Methyl-2-oxopentanoate. L-Leucine + 2-Oxoglutarate <=> 4-Methyl-2-oxopentanoate + L-Glutamate (R01090, EC 2.6.1.42). Catalysed by branched-chain amino acid aminotransferase: ilvE_1, ilvE_2.
  Butanoyl-CoA <=> Crotonoyl-CoA. Butanoyl-CoA + FAD <=> FADH2 + Crotonoyl-CoA (R01175, EC 1.3.8.1). Catalysed by butyryl-CoA dehydrogenase: acdA_2 (DSM112329_01904), acdA_3 (DSM112329_03974), acdA_6 (DSM112329_04240).
  beta-D-Glucose <=> beta-D-Glucose 6-phosphate. ATP + beta-D-Glucose <=> ADP + beta-D-Glucose 6-phosphate (R01600, EC 2.7.1.2). Catalysed by glucokinase: nanK, glkA_1, glkA_2.
  Apo-[acyl-carrier protein] <=> Acyl-carrier protein. CoA + Apo-[acyl-carrier protein] <=> Adenosine 3',5'-bisphosphate + Acyl-carrier protein (R01625, EC 2.7.8.7). Catalysed by holo-[acyl-carrier protein] synthase: acpS_1 (DSM112329_03476), acpS_2 (DSM112329_05082).
  alpha-D-Glucose <=> alpha-D-Glucose 6-phosphate. ATP + alpha-D-Glucose <=> ADP + alpha-D-Glucose 6-phosphate (R01786, EC 2.7.1.2). Catalysed by glucokinase: nanK, glkA_1, glkA_2.
  (S)-3-Hydroxybutanoyl-CoA <=> Acetoacetyl-CoA. (S)-3-Hydroxybutanoyl-CoA + NAD+ <=> Acetoacetyl-CoA + NADH + H+ (R01975, EC 1.1.1.35). Catalysed by 3-hydroxyacyl-CoA dehydrogenase / enoyl-CoA hydratase / 3-hydroxybutyryl-CoA epimerase: fadJ_1 (DSM112329_01213).
  N-Acetylornithine <=> N-Acetyl-L-glutamate 5-semialdehyde. N-Acetylornithine + 2-Oxoglutarate <=> N-Acetyl-L-glutamate 5-semialdehyde + L-Glutamate (R02283, EC 2.6.1.11). Catalysed by acetylornithine/N-succinyldiaminopimelate aminotransferase: argD (DSM112329_02318).
  Bilirubin beta-diglucuronide <=> D-Urobilinogen. Bilirubin beta-diglucuronide + 2 H2O + 3 Reduced acceptor <=> D-Urobilinogen + 2 D-Glucuronate + 3 Acceptor (R04979, EC 3.2.1.31). Catalysed by beta-glucuronidase: uidA (DSM112329_05235).
  (S)-3-Hydroxybutanoyl-CoA <=> Crotonoyl-CoA. (S)-3-Hydroxybutanoyl-CoA <=> Crotonoyl-CoA + H2O (R03026, EC 4.2.1.17). Catalysed by 3-hydroxyacyl-CoA dehydrogenase / enoyl-CoA hydratase / 3-hydroxybutyryl-CoA epimerase: fadJ_1.
  (S)-2-Methylbutanoyl-CoA <=> 2-Methylbut-2-enoyl-CoA. (S)-2-Methylbutanoyl-CoA + Acceptor <=> 2-Methylbut-2-enoyl-CoA + Reduced acceptor (R03172, EC 1.3.8.1, 1.3.8.5). Catalysed by butyryl-CoA dehydrogenase: acdA_2, acdA_3, acdA_6; short-chain 2-methylacyl-CoA dehydrogenase: mmgC_3 (DSM112329_01167).
  5-Phosphoribosylamine <=> 5'-Phosphoribosylglycinamide. ATP + 5-Phosphoribosylamine + Glycine <=> ADP + Orthophosphate + 5'-Phosphoribosylglycinamide (R04144, EC 6.3.4.13). Catalysed by phosphoribosylamine---glycine ligase: purD (DSM112329_00265).
  5'-Phosphoribosyl-N-formylglycinamide <=> 2-(Formamido)-N1-(5'-phosphoribosyl)acetamidine. ATP + 5'-Phosphoribosyl-N-formylglycinamide + L-Glutamine + H2O <=> ADP + Orthophosphate + 2-(Formamido)-N1-(5'-phosphoribosyl)acetamidine + L-Glutamate (R04463, EC 6.3.5.3). Catalysed by phosphoribosylformylglycinamidine synthase subunit PurS: purS (DSM112329_00272); phosphoribosylformylglycinamidine synthase subunit PurQ / glutaminase: purQ; phosphoribosylformylglycinamidine synthase subunit PurL: purL (DSM112329_00274).
  2-(Formamido)-N1-(5'-phosphoribosyl)acetamidine <=> Aminoimidazole ribotide. ATP + 2-(Formamido)-N1-(5'-phosphoribosyl)acetamidine <=> ADP + Orthophosphate + Aminoimidazole ribotide (R04208, EC 6.3.3.1). Catalysed by phosphoribosylformylglycinamidine cyclo-ligase: purM (DSM112329_00089).
  5-Carboxyamino-1-(5-phospho-D-ribosyl)imidazole <=> 1-(5-Phospho-D-ribosyl)-5-amino-4-imidazolecarboxylate (R07405, EC 5.4.99.18). Catalysed by 5-(carboxyamino)imidazole ribonucleotide mutase: purE (DSM112329_00266).
  1-(5-Phospho-D-ribosyl)-5-amino-4-imidazolecarboxylate <=> 1-(5'-Phosphoribosyl)-5-amino-4-(N-succinocarboxamide)-imidazole. ATP + 1-(5-Phospho-D-ribosyl)-5-amino-4-imidazolecarboxylate + L-Aspartate <=> ADP + Orthophosphate + 1-(5'-Phosphoribosyl)-5-amino-4-(N-succinocarboxamide)-imidazole (R04591, EC 6.3.2.6). Catalysed by phosphoribosylaminoimidazole-succinocarboxamide synthase: purC (DSM112329_00271).
  1-(5'-Phosphoribosyl)-5-amino-4-(N-succinocarboxamide)-imidazole <=> 1-(5'-Phosphoribosyl)-5-amino-4-imidazolecarboxamide. 1-(5'-Phosphoribosyl)-5-amino-4-(N-succinocarboxamide)-imidazole <=> Fumarate + 1-(5'-Phosphoribosyl)-5-amino-4-imidazolecarboxamide (R04559, EC 4.3.2.2). Catalysed by adenylosuccinate lyase: purB (DSM112329_00267).
  1-(5'-Phosphoribosyl)-5-amino-4-imidazolecarboxamide <=> 1-(5'-Phosphoribosyl)-5-formamido-4-imidazolecarboxamide. 10-Formyltetrahydrofolate + 1-(5'-Phosphoribosyl)-5-amino-4-imidazolecarboxamide <=> Tetrahydrofolate + 1-(5'-Phosphoribosyl)-5-formamido-4-imidazolecarboxamide (R04560, EC 2.1.2.3). Catalysed by phosphoribosylaminoimidazolecarboxamide formyltransferase / IMP cyclohydrolase: purH.
  (2S,3S)-3-Hydroxy-2-methylbutanoyl-CoA <=> 2-Methylacetoacetyl-CoA. (2S,3S)-3-Hydroxy-2-methylbutanoyl-CoA + NAD+ <=> 2-Methylacetoacetyl-CoA + NADH + H+ (R04203, EC 1.1.1.35). Catalysed by 3-hydroxyacyl-CoA dehydrogenase / enoyl-CoA hydratase / 3-hydroxybutyryl-CoA epimerase: fadJ_1.
  (2S,3S)-3-Hydroxy-2-methylbutanoyl-CoA <=> 2-Methylbut-2-enoyl-CoA. (2S,3S)-3-Hydroxy-2-methylbutanoyl-CoA <=> 2-Methylbut-2-enoyl-CoA + H2O (R04204, EC 4.2.1.17). Catalysed by 3-hydroxyacyl-CoA dehydrogenase / enoyl-CoA hydratase / 3-hydroxybutyryl-CoA epimerase: fadJ_1.
  2-Octaprenyl-6-methoxy-1,4-benzoquinone <=> 2-Octaprenyl-3-methyl-6-methoxy-1,4-benzoquinone. 2-Octaprenyl-6-methoxy-1,4-benzoquinone + S-Adenosyl-L-methionine <=> 2-Octaprenyl-3-methyl-6-methoxy-1,4-benzoquinone + S-Adenosyl-L-homocysteine (R04990). Catalysed by demethylmenaquinone methyltransferase / 2-methoxy-6-polyprenyl-1,4-benzoquinol methylase: menG.
  dTDP-6-deoxy-beta-L-talose <=> dTDP-L-rhamnose (R10279, EC 5.1.3.25). Catalysed by dTDP-L-rhamnose 4-epimerase: wbiB (DSM112329_03736).
  Very-long-chain acyl-CoA <=> Very-long-chain alpha-carboxyacyl-CoA. ATP + Very-long-chain acyl-CoA + HCO3- <=> ADP + Orthophosphate + Very-long-chain alpha-carboxyacyl-CoA (R13256, EC 6.4.1.-). Catalysed by acetyl-CoA/propionyl-CoA/long-chain acyl-CoA carboxylase, biotin carboxylase, biotin carboxyl carrier protein: carB_2.
  Links Very-long-chain acyl-[acyl-carrier protein] and Very-long-chain trans-2-enoyl-[acyl-carrier protein]. Very-long-chain acyl-[acyl-carrier protein] + NAD+ <=> Very-long-chain trans-2-enoyl-[acyl-carrier protein] + NADH + H+ (R13265, EC 1.3.1.118). Catalysed by meromycolic acid enoyl-[acyl-carrier protein] reductase: inhA_2.
  D-Fructose <=> D-Fructose 6-phosphate. ATP + D-Fructose <=> ADP + D-Fructose 6-phosphate (R00760, EC 2.7.1.4). Catalysed by fructokinase: scrK (DSM112329_00252).
  Prephytoene diphosphate <=> all-trans-Phytoene + Diphosphate (R07270, EC 2.5.1.32). Catalysed by 15-cis-phytoene synthase: crtB, hpnD.
  Long-chain acyl-[acyl-carrier protein] + NAD+ <=> Long-chain trans-2-enoyl-[acyl-carrier protein] + NADH + H+ (R13261, EC 1.3.1.118). Catalysed by meromycolic acid enoyl-[acyl-carrier protein] reductase: inhA_2.

## Other genes on the map
  ppdK_1 (DSM112329_00935): pyruvate, orthophosphate dikinase [K01006; EC 2.7.9.1]
  ppdK_2 (DSM112329_03039): pyruvate, orthophosphate dikinase [K01006; EC 2.7.9.1]
  ppdK_3 (DSM112329_05387): pyruvate, orthophosphate dikinase [K01006; EC 2.7.9.1]
  plsX (DSM112329_02243): phosphate acyltransferase [K03621; EC 2.3.1.274]
  nadE_1 (DSM112329_01752): N-carbamoylputrescine amidase [K12251; EC 3.5.1.53]

Name of this pathway: Biosynthesis of secondary metabolites - Paraconexibacter sp. AEG42_29
KEGG pathway parq01110

## Modules complete in this genome
  Lysine biosynthesis, DAP aminotransferase pathway, aspartate => lysine (M00527)
  Valine/isoleucine biosynthesis, pyruvate => valine / 2-oxobutanoate => isoleucine (M00019)
  Cysteine biosynthesis, serine => cysteine (M00021)
  Shikimate pathway, phosphoenolpyruvate + erythrose-4P => chorismate (M00022)
  Riboflavin biosynthesis, plants and bacteria, GTP => riboflavin/FMN/FAD (M00125)
  C10-C20 isoprenoid biosynthesis, bacteria (M00364)
  Menaquinone biosynthesis, chorismate (+ polyprenyl-PP) => menaquinol (M00116)
  Pantothenate biosynthesis, valine/L-aspartate => pantothenate (M00119)
  C5 isoprenoid biosynthesis, non-mevalonate pathway (M00096)
  Lycopene biosynthesis, geranylgeranyl-PP => lycopene (M00097)
  Leucine biosynthesis, 2-oxoisovalerate => 2-oxoisocaproate (M00432)
  dTDP-L-Rha biosynthesis, Glc-1P => dTDP-L-Rha (M00793)
